AGORA2 Helicobacter pylori GAM115Ai: Heme synthesis
Organism: Helicobacter pylori GAM115Ai
8 reactions and 8 genes.
Reactions are grouped by the subsystem they have in other AGORA2 strains.

reaction | equation | compartment | EC | gene rule | PMID
Ferrochelatase, Cytosol | Fe2+ + Protoporphyrin → 2 H+ + Protoheme | cytoplasm | - | HMPREF1397_RS08825 | -
glutamate-1-semialdehyde aminotransferase | L-Glutamate 1-semialdehyde ⇌ 5-Amino-4-oxopentanoate | cytoplasm | 5.4.3.8 | HMPREF1397_RS10085 | -
Porphobilinogen Synthase | 2 5-Amino-4-oxopentanoate → 2 H2O + H+ + Porphobilinogen | cytoplasm | 4.2.1.24 | HMPREF1397_RS10385 | -
Hydroxymethylbilane Synthase | H2O + 4 Porphobilinogen → Hydroxymethylbilane + 4 Ammonium | cytoplasm | 2.5.1.61, 4.3.1.8 | HMPREF1397_RS09740 | -
Uroporphyrinogen-Iii Synthase | Hydroxymethylbilane → H2O + Uroporphyrinogen III | cytoplasm | 4.2.1.75 | HMPREF1397_RS08095 or WP_002206947.1 | -
Uroporphyrinogen Decarboxylase (Uroporphyrinogen Iii) | 4 H+ + Uroporphyrinogen III → 4 CO2 + Coproporphyrinogen III | cytoplasm | 4.1.1.37 | HMPREF1397_RS03565 | -
Coproporphyrinogen Oxidase (O2 Required) | Coproporphyrinogen III + 2 H+ + O2 → 2 CO2 + 2 H2O + Protoporphyrinogen IX | cytoplasm | 1.3.3.3 | HMPREF1397_RS08085 | -
uroporphyrinogen decarboxylase (uroporphyrinogen I) | UroporphyrinogenI + 4 H+ → 4 CO2 + Coproporphyrinogen I | cytoplasm | 4.1.1.37 | HMPREF1397_RS03565 | -